One subsystem of S84_minglc_871_04-11-2021 (andreas-wagner-uzh/community-assembly-2022), a genome-scale metabolic model of an organism or community that the file does not name: 4 reactions.
The model file names no subsystems; reactions are grouped by the subsystem or pathway that their identifiers have in BiGG, VMH, KEGG or MetaCyc, so a group may be only a fragment of its pathway.

1. 3'-Phospho-5'-adenylyl sulfate 3'(2')-phosphohydrolase
   H2O + 3-phosphoadenylylsulfate → Phosphate + APS  (cytosol)

2. Adenylylsulfate sulfohydrolase
   H2O + APS → AMP + Sulfate  (cytosol)

3. Sulfite:oxygen oxidoreductase
   H2O2 + Sulfate → H2O + O2 + Sulfite  (cytosol)

4. L-Homocysteine hydrogen-sulfide-lyase (deaminating)
   H2O + Homocysteine ⇌ NH3 + 2-Oxobutyrate + H2S  (cytosol)

Subsystem: Sulfur metabolism